D-Glutamine and D-glutamate metabolism in Yersinia enterocolitica subsp. palearctica Y11
Subsystem of KBase model GCF_000253175.1, a genome-scale metabolic model of Yersinia enterocolitica subsp. palearctica Y11. It holds 3 reactions and 3 genes.
The model file names no subsystems; reactions are grouped by the subsystem or pathway that their identifiers have in BiGG, VMH, KEGG or MetaCyc, so a group may be only a fragment of its pathway.

1. UDP-N-acetylmuramate:L-alanine ligase (ADP-forming) (rxn02286_c0), EC 6.3.2.8
   ATP + L-Alanine + UDP-MurNAc -> ADP + Phosphate + H+ + UDP-N-acetylmuramoyl-L-alanine  (cytosol)
   Genes: murC [Y11_RS18585]
   KEGG R03193

2. UDP-N-acetylmuramoyl-L-alanine:D-glutamate ligase(ADP-forming) (rxn02008_c0), EC 6.3.2.9
   ATP + D-Glutamate + UDP-N-acetylmuramoyl-L-alanine -> ADP + Phosphate + H+ + UDP-N-acetylmuramoyl-L-alanyl-D-glutamate  (cytosol)
   Genes: murD [Y11_RS18570]
   KEGG R02783

3. glutamate racemase (rxn00193_c0), EC 5.1.1.3
   L-Glutamate <-> D-Glutamate  (cytosol)
   Genes: murI [Y11_RS13170]
   KEGG R00260